ME_matrix_GlcAer_WT (opencobra/cobratoolbox): Reactions with no subsystem (part 156 of 494)
Organism: an organism or community that the file does not name
61636 reactions.

- 3480 H2O + rib_70_elo1_b2437_10_cplx -> 3480 EF-G.GDP + 3480 EF-Tu.GDP + 160 ala1_tRNA + 100 ala2_tRNA + 180 arg1_tRNA + 40 argX_tRNA + 150 asn1_tRNA + 130 asp1_tRNA + 40 cysT_tRNA + 10 fmet_tRNA + 170 gln1_tRNA + 80 gln2_tRNA + 250 glu1_tRNA + 120 gly1_tRNA + 30 glyT_tRNA + 30 glyU_tRNA + 6960 H+ + 160 hisR_tRNA + 130 ile1_tRNA + 10 ile2_tRNA + 230 leu1_tRNA + 60 leu2_tRNA + 60 leuU_tRNA + 30 leuW_tRNA + 40 leuZ_tRNA + 110 lys1_tRNA + 90 met1_tRNA + 17450 mg2 + 140 phe1_tRNA + 6960 Phosphate + 110 pro1_tRNA + 20 pro2_tRNA + 20 proL_tRNA + 10 proM_tRNA + rib_70_elo2_b2437_10_cplx + 30 ser1_tRNA + 10 ser2_tRNA + 50 ser3_tRNA + 10 serT_tRNA + 80 serV_tRNA + 50 thr1_tRNA + 10 thr2_tRNA + 140 thr3_tRNA + 20 thrU_tRNA + 90 trpT_tRNA + 80 tyr1_tRNA + 130 val1_tRNA + 60 val2_tRNA + 20 val3_tRNA. tl_elo_b2437_10_rib2, no gene assigned.
- 349 EF-G.GTP + 16 EF-Tu.GTP.ala1-tRNA + 10 EF-Tu.GTP.ala2-tRNA + 18 EF-Tu.GTP.arg1-tRNA + 4 EF-Tu.GTP.argX-tRNA + 15 EF-Tu.GTP.asn1-tRNA + 13 EF-Tu.GTP.asp1-tRNA + 4 EF-Tu.GTP.cysT-tRNA + 17 EF-Tu.GTP.gln1-tRNA + 8 EF-Tu.GTP.gln2-tRNA + 25 EF-Tu.GTP.glu1-tRNA + 12 EF-Tu.GTP.gly1-tRNA + 3 EF-Tu.GTP.glyT-tRNA + 4 EF-Tu.GTP.glyU-tRNA + 16 EF-Tu.GTP.hisR-tRNA + 13 EF-Tu.GTP.ile1-tRNA + EF-Tu.GTP.ile2-tRNA + 23 EF-Tu.GTP.leu1-tRNA + 6 EF-Tu.GTP.leu2-tRNA + 6 EF-Tu.GTP.leuU-tRNA + 3 EF-Tu.GTP.leuW-tRNA + 4 EF-Tu.GTP.leuZ-tRNA + 11 EF-Tu.GTP.lys1-tRNA + 9 EF-Tu.GTP.met1-tRNA + 14 EF-Tu.GTP.phe1-tRNA + 11 EF-Tu.GTP.pro1-tRNA + 2 EF-Tu.GTP.pro2-tRNA + 2 EF-Tu.GTP.proL-tRNA + EF-Tu.GTP.proM-tRNA + 3 EF-Tu.GTP.ser1-tRNA + EF-Tu.GTP.ser2-tRNA + 5 EF-Tu.GTP.ser3-tRNA + EF-Tu.GTP.serT-tRNA + 8 EF-Tu.GTP.serV-tRNA + 5 EF-Tu.GTP.thr1-tRNA + EF-Tu.GTP.thr2-tRNA + 14 EF-Tu.GTP.thr3-tRNA + 2 EF-Tu.GTP.thrU-tRNA + 9 EF-Tu.GTP.trpT-tRNA + 8 EF-Tu.GTP.tyr1-tRNA + 13 EF-Tu.GTP.val1-tRNA + 6 EF-Tu.GTP.val2-tRNA + 2 EF-Tu.GTP.val3-tRNA + 1745 mg2 + rib_ini_b2437_1 -> rib_70_elo1_b2437_1_cplx. tl_elo_b2437_1_rib1, no gene assigned.
- 348 H2O + rib_70_elo1_b2437_1_cplx -> 348 EF-G.GDP + 348 EF-Tu.GDP + 16 ala1_tRNA + 10 ala2_tRNA + 18 arg1_tRNA + 4 argX_tRNA + 15 asn1_tRNA + 13 asp1_tRNA + 4 cysT_tRNA + fmet_tRNA + 17 gln1_tRNA + 8 gln2_tRNA + 25 glu1_tRNA + 12 gly1_tRNA + 3 glyT_tRNA + 3 glyU_tRNA + 696 H+ + 16 hisR_tRNA + 13 ile1_tRNA + ile2_tRNA + 23 leu1_tRNA + 6 leu2_tRNA + 6 leuU_tRNA + 3 leuW_tRNA + 4 leuZ_tRNA + 11 lys1_tRNA + 9 met1_tRNA + 1745 mg2 + 14 phe1_tRNA + 696 Phosphate + 11 pro1_tRNA + 2 pro2_tRNA + 2 proL_tRNA + proM_tRNA + rib_70_elo2_b2437_1_cplx + 3 ser1_tRNA + ser2_tRNA + 5 ser3_tRNA + serT_tRNA + 8 serV_tRNA + 5 thr1_tRNA + thr2_tRNA + 14 thr3_tRNA + 2 thrU_tRNA + 9 trpT_tRNA + 8 tyr1_tRNA + 13 val1_tRNA + 6 val2_tRNA + 2 val3_tRNA. tl_elo_b2437_1_rib2, no gene assigned.
- 6980 EF-G.GTP + 320 EF-Tu.GTP.ala1-tRNA + 200 EF-Tu.GTP.ala2-tRNA + 360 EF-Tu.GTP.arg1-tRNA + 80 EF-Tu.GTP.argX-tRNA + 300 EF-Tu.GTP.asn1-tRNA + 260 EF-Tu.GTP.asp1-tRNA + 80 EF-Tu.GTP.cysT-tRNA + 340 EF-Tu.GTP.gln1-tRNA + 160 EF-Tu.GTP.gln2-tRNA + 500 EF-Tu.GTP.glu1-tRNA + 240 EF-Tu.GTP.gly1-tRNA + 60 EF-Tu.GTP.glyT-tRNA + 80 EF-Tu.GTP.glyU-tRNA + 320 EF-Tu.GTP.hisR-tRNA + 260 EF-Tu.GTP.ile1-tRNA + 20 EF-Tu.GTP.ile2-tRNA + 460 EF-Tu.GTP.leu1-tRNA + 120 EF-Tu.GTP.leu2-tRNA + 120 EF-Tu.GTP.leuU-tRNA + 60 EF-Tu.GTP.leuW-tRNA + 80 EF-Tu.GTP.leuZ-tRNA + 220 EF-Tu.GTP.lys1-tRNA + 180 EF-Tu.GTP.met1-tRNA + 280 EF-Tu.GTP.phe1-tRNA + 220 EF-Tu.GTP.pro1-tRNA + 40 EF-Tu.GTP.pro2-tRNA + 40 EF-Tu.GTP.proL-tRNA + 20 EF-Tu.GTP.proM-tRNA + 60 EF-Tu.GTP.ser1-tRNA + 20 EF-Tu.GTP.ser2-tRNA + 100 EF-Tu.GTP.ser3-tRNA + 20 EF-Tu.GTP.serT-tRNA + 160 EF-Tu.GTP.serV-tRNA + 100 EF-Tu.GTP.thr1-tRNA + 20 EF-Tu.GTP.thr2-tRNA + 280 EF-Tu.GTP.thr3-tRNA + 40 EF-Tu.GTP.thrU-tRNA + 180 EF-Tu.GTP.trpT-tRNA + 160 EF-Tu.GTP.tyr1-tRNA + 260 EF-Tu.GTP.val1-tRNA + 120 EF-Tu.GTP.val2-tRNA + 40 EF-Tu.GTP.val3-tRNA + 34900 mg2 + rib_ini_b2437_20 -> rib_70_elo1_b2437_20_cplx. tl_elo_b2437_20_rib1, no gene assigned.
- 6960 H2O + rib_70_elo1_b2437_20_cplx -> 6960 EF-G.GDP + 6960 EF-Tu.GDP + 320 ala1_tRNA + 200 ala2_tRNA + 360 arg1_tRNA + 80 argX_tRNA + 300 asn1_tRNA + 260 asp1_tRNA + 80 cysT_tRNA + 20 fmet_tRNA + 340 gln1_tRNA + 160 gln2_tRNA + 500 glu1_tRNA + 240 gly1_tRNA + 60 glyT_tRNA + 60 glyU_tRNA + 13920 H+ + 320 hisR_tRNA + 260 ile1_tRNA + 20 ile2_tRNA + 460 leu1_tRNA + 120 leu2_tRNA + 120 leuU_tRNA + 60 leuW_tRNA + 80 leuZ_tRNA + 220 lys1_tRNA + 180 met1_tRNA + 34900 mg2 + 280 phe1_tRNA + 13920 Phosphate + 220 pro1_tRNA + 40 pro2_tRNA + 40 proL_tRNA + 20 proM_tRNA + rib_70_elo2_b2437_20_cplx + 60 ser1_tRNA + 20 ser2_tRNA + 100 ser3_tRNA + 20 serT_tRNA + 160 serV_tRNA + 100 thr1_tRNA + 20 thr2_tRNA + 280 thr3_tRNA + 40 thrU_tRNA + 180 trpT_tRNA + 160 tyr1_tRNA + 260 val1_tRNA + 120 val2_tRNA + 40 val3_tRNA. tl_elo_b2437_20_rib2, no gene assigned.
- 165 EF-G.GTP + 20 EF-Tu.GTP.ala1-tRNA + 6 EF-Tu.GTP.ala2-tRNA + 12 EF-Tu.GTP.arg1-tRNA + EF-Tu.GTP.argU-tRNA + EF-Tu.GTP.argW-tRNA + EF-Tu.GTP.argX-tRNA + 4 EF-Tu.GTP.asn1-tRNA + 11 EF-Tu.GTP.asp1-tRNA + 2 EF-Tu.GTP.cysT-tRNA + 4 EF-Tu.GTP.gln1-tRNA + EF-Tu.GTP.gln2-tRNA + 10 EF-Tu.GTP.glu1-tRNA + 7 EF-Tu.GTP.gly1-tRNA + 3 EF-Tu.GTP.glyT-tRNA + 2 EF-Tu.GTP.glyU-tRNA + 3 EF-Tu.GTP.hisR-tRNA + 4 EF-Tu.GTP.ile1-tRNA + EF-Tu.GTP.ile2-tRNA + 9 EF-Tu.GTP.leu1-tRNA + 3 EF-Tu.GTP.leu2-tRNA + 6 EF-Tu.GTP.leuU-tRNA + 3 EF-Tu.GTP.leuZ-tRNA + 6 EF-Tu.GTP.lys1-tRNA + 4 EF-Tu.GTP.met1-tRNA + 3 EF-Tu.GTP.phe1-tRNA + 2 EF-Tu.GTP.pro1-tRNA + EF-Tu.GTP.pro2-tRNA + 3 EF-Tu.GTP.proL-tRNA + 2 EF-Tu.GTP.proM-tRNA + 2 EF-Tu.GTP.ser2-tRNA + EF-Tu.GTP.serT-tRNA + 4 EF-Tu.GTP.serV-tRNA + 2 EF-Tu.GTP.thr1-tRNA + EF-Tu.GTP.thr2-tRNA + 3 EF-Tu.GTP.thr3-tRNA + EF-Tu.GTP.thrU-tRNA + 2 EF-Tu.GTP.trpT-tRNA + EF-Tu.GTP.tyr1-tRNA + 7 EF-Tu.GTP.val1-tRNA + 3 EF-Tu.GTP.val2-tRNA + 3 EF-Tu.GTP.val3-tRNA + 825 mg2 + rib_ini_b2438_1 -> rib_70_elo1_b2438_1_cplx. tl_elo_b2438_1_rib1, no gene assigned.
- 164 H2O + rib_70_elo1_b2438_1_cplx -> 164 EF-G.GDP + 164 EF-Tu.GDP + 20 ala1_tRNA + 6 ala2_tRNA + 12 arg1_tRNA + argU_tRNA + argW_tRNA + argX_tRNA + 4 asn1_tRNA + 11 asp1_tRNA + 2 cysT_tRNA + fmet_tRNA + 4 gln1_tRNA + gln2_tRNA + 10 glu1_tRNA + 7 gly1_tRNA + 3 glyT_tRNA + 2 glyU_tRNA + 328 H+ + 2 hisR_tRNA + 4 ile1_tRNA + ile2_tRNA + 9 leu1_tRNA + 3 leu2_tRNA + 6 leuU_tRNA + 3 leuZ_tRNA + 6 lys1_tRNA + 4 met1_tRNA + 825 mg2 + 3 phe1_tRNA + 328 Phosphate + 2 pro1_tRNA + pro2_tRNA + 3 proL_tRNA + 2 proM_tRNA + rib_70_elo2_b2438_1_cplx + 2 ser2_tRNA + serT_tRNA + 4 serV_tRNA + 2 thr1_tRNA + thr2_tRNA + 3 thr3_tRNA + thrU_tRNA + 2 trpT_tRNA + tyr1_tRNA + 7 val1_tRNA + 3 val2_tRNA + 3 val3_tRNA. tl_elo_b2438_1_rib2, no gene assigned.
- 660 EF-G.GTP + 80 EF-Tu.GTP.ala1-tRNA + 24 EF-Tu.GTP.ala2-tRNA + 48 EF-Tu.GTP.arg1-tRNA + 4 EF-Tu.GTP.argU-tRNA + 4 EF-Tu.GTP.argW-tRNA + 4 EF-Tu.GTP.argX-tRNA + 16 EF-Tu.GTP.asn1-tRNA + 44 EF-Tu.GTP.asp1-tRNA + 8 EF-Tu.GTP.cysT-tRNA + 16 EF-Tu.GTP.gln1-tRNA + 4 EF-Tu.GTP.gln2-tRNA + 40 EF-Tu.GTP.glu1-tRNA + 28 EF-Tu.GTP.gly1-tRNA + 12 EF-Tu.GTP.glyT-tRNA + 8 EF-Tu.GTP.glyU-tRNA + 12 EF-Tu.GTP.hisR-tRNA + 16 EF-Tu.GTP.ile1-tRNA + 4 EF-Tu.GTP.ile2-tRNA + 36 EF-Tu.GTP.leu1-tRNA + 12 EF-Tu.GTP.leu2-tRNA + 24 EF-Tu.GTP.leuU-tRNA + 12 EF-Tu.GTP.leuZ-tRNA + 24 EF-Tu.GTP.lys1-tRNA + 16 EF-Tu.GTP.met1-tRNA + 12 EF-Tu.GTP.phe1-tRNA + 8 EF-Tu.GTP.pro1-tRNA + 4 EF-Tu.GTP.pro2-tRNA + 12 EF-Tu.GTP.proL-tRNA + 8 EF-Tu.GTP.proM-tRNA + 8 EF-Tu.GTP.ser2-tRNA + 4 EF-Tu.GTP.serT-tRNA + 16 EF-Tu.GTP.serV-tRNA + 8 EF-Tu.GTP.thr1-tRNA + 4 EF-Tu.GTP.thr2-tRNA + 12 EF-Tu.GTP.thr3-tRNA + 4 EF-Tu.GTP.thrU-tRNA + 8 EF-Tu.GTP.trpT-tRNA + 4 EF-Tu.GTP.tyr1-tRNA + 28 EF-Tu.GTP.val1-tRNA + 12 EF-Tu.GTP.val2-tRNA + 12 EF-Tu.GTP.val3-tRNA + 3300 mg2 + rib_ini_b2438_4 -> rib_70_elo1_b2438_4_cplx. tl_elo_b2438_4_rib1, no gene assigned.
- 656 H2O + rib_70_elo1_b2438_4_cplx -> 656 EF-G.GDP + 656 EF-Tu.GDP + 80 ala1_tRNA + 24 ala2_tRNA + 48 arg1_tRNA + 4 argU_tRNA + 4 argW_tRNA + 4 argX_tRNA + 16 asn1_tRNA + 44 asp1_tRNA + 8 cysT_tRNA + 4 fmet_tRNA + 16 gln1_tRNA + 4 gln2_tRNA + 40 glu1_tRNA + 28 gly1_tRNA + 12 glyT_tRNA + 8 glyU_tRNA + 1312 H+ + 8 hisR_tRNA + 16 ile1_tRNA + 4 ile2_tRNA + 36 leu1_tRNA + 12 leu2_tRNA + 24 leuU_tRNA + 12 leuZ_tRNA + 24 lys1_tRNA + 16 met1_tRNA + 3300 mg2 + 12 phe1_tRNA + 1312 Phosphate + 8 pro1_tRNA + 4 pro2_tRNA + 12 proL_tRNA + 8 proM_tRNA + rib_70_elo2_b2438_4_cplx + 8 ser2_tRNA + 4 serT_tRNA + 16 serV_tRNA + 8 thr1_tRNA + 4 thr2_tRNA + 12 thr3_tRNA + 4 thrU_tRNA + 8 trpT_tRNA + 4 tyr1_tRNA + 28 val1_tRNA + 12 val2_tRNA + 12 val3_tRNA. tl_elo_b2438_4_rib2, no gene assigned.
- 1485 EF-G.GTP + 180 EF-Tu.GTP.ala1-tRNA + 54 EF-Tu.GTP.ala2-tRNA + 108 EF-Tu.GTP.arg1-tRNA + 9 EF-Tu.GTP.argU-tRNA + 9 EF-Tu.GTP.argW-tRNA + 9 EF-Tu.GTP.argX-tRNA + 36 EF-Tu.GTP.asn1-tRNA + 99 EF-Tu.GTP.asp1-tRNA + 18 EF-Tu.GTP.cysT-tRNA + 36 EF-Tu.GTP.gln1-tRNA + 9 EF-Tu.GTP.gln2-tRNA + 90 EF-Tu.GTP.glu1-tRNA + 63 EF-Tu.GTP.gly1-tRNA + 27 EF-Tu.GTP.glyT-tRNA + 18 EF-Tu.GTP.glyU-tRNA + 27 EF-Tu.GTP.hisR-tRNA + 36 EF-Tu.GTP.ile1-tRNA + 9 EF-Tu.GTP.ile2-tRNA + 81 EF-Tu.GTP.leu1-tRNA + 27 EF-Tu.GTP.leu2-tRNA + 54 EF-Tu.GTP.leuU-tRNA + 27 EF-Tu.GTP.leuZ-tRNA + 54 EF-Tu.GTP.lys1-tRNA + 36 EF-Tu.GTP.met1-tRNA + 27 EF-Tu.GTP.phe1-tRNA + 18 EF-Tu.GTP.pro1-tRNA + 9 EF-Tu.GTP.pro2-tRNA + 27 EF-Tu.GTP.proL-tRNA + 18 EF-Tu.GTP.proM-tRNA + 18 EF-Tu.GTP.ser2-tRNA + 9 EF-Tu.GTP.serT-tRNA + 36 EF-Tu.GTP.serV-tRNA + 18 EF-Tu.GTP.thr1-tRNA + 9 EF-Tu.GTP.thr2-tRNA + 27 EF-Tu.GTP.thr3-tRNA + 9 EF-Tu.GTP.thrU-tRNA + 18 EF-Tu.GTP.trpT-tRNA + 9 EF-Tu.GTP.tyr1-tRNA + 63 EF-Tu.GTP.val1-tRNA + 27 EF-Tu.GTP.val2-tRNA + 27 EF-Tu.GTP.val3-tRNA + 7425 mg2 + rib_ini_b2438_9 -> rib_70_elo1_b2438_9_cplx. tl_elo_b2438_9_rib1, no gene assigned.
- 1476 H2O + rib_70_elo1_b2438_9_cplx -> 1476 EF-G.GDP + 1476 EF-Tu.GDP + 180 ala1_tRNA + 54 ala2_tRNA + 108 arg1_tRNA + 9 argU_tRNA + 9 argW_tRNA + 9 argX_tRNA + 36 asn1_tRNA + 99 asp1_tRNA + 18 cysT_tRNA + 9 fmet_tRNA + 36 gln1_tRNA + 9 gln2_tRNA + 90 glu1_tRNA + 63 gly1_tRNA + 27 glyT_tRNA + 18 glyU_tRNA + 2952 H+ + 18 hisR_tRNA + 36 ile1_tRNA + 9 ile2_tRNA + 81 leu1_tRNA + 27 leu2_tRNA + 54 leuU_tRNA + 27 leuZ_tRNA + 54 lys1_tRNA + 36 met1_tRNA + 7425 mg2 + 27 phe1_tRNA + 2952 Phosphate + 18 pro1_tRNA + 9 pro2_tRNA + 27 proL_tRNA + 18 proM_tRNA + rib_70_elo2_b2438_9_cplx + 18 ser2_tRNA + 9 serT_tRNA + 36 serV_tRNA + 18 thr1_tRNA + 9 thr2_tRNA + 27 thr3_tRNA + 9 thrU_tRNA + 18 trpT_tRNA + 9 tyr1_tRNA + 63 val1_tRNA + 27 val2_tRNA + 27 val3_tRNA. tl_elo_b2438_9_rib2, no gene assigned.
- 2616 EF-G.GTP + 384 EF-Tu.GTP.ala1-tRNA + 120 EF-Tu.GTP.ala2-tRNA + 96 EF-Tu.GTP.arg1-tRNA + 12 EF-Tu.GTP.argX-tRNA + 84 EF-Tu.GTP.asn1-tRNA + 156 EF-Tu.GTP.asp1-tRNA + 24 EF-Tu.GTP.cysT-tRNA + 60 EF-Tu.GTP.gln1-tRNA + 12 EF-Tu.GTP.gln2-tRNA + 108 EF-Tu.GTP.glu1-tRNA + 144 EF-Tu.GTP.gly1-tRNA + 24 EF-Tu.GTP.glyU-tRNA + 48 EF-Tu.GTP.hisR-tRNA + 144 EF-Tu.GTP.ile1-tRNA + 120 EF-Tu.GTP.leu1-tRNA + 24 EF-Tu.GTP.leu2-tRNA + 48 EF-Tu.GTP.leuU-tRNA + 12 EF-Tu.GTP.leuW-tRNA + 24 EF-Tu.GTP.leuZ-tRNA + 48 EF-Tu.GTP.lys1-tRNA + 60 EF-Tu.GTP.met1-tRNA + 60 EF-Tu.GTP.phe1-tRNA + 132 EF-Tu.GTP.pro1-tRNA + 48 EF-Tu.GTP.proM-tRNA + 24 EF-Tu.GTP.ser1-tRNA + 60 EF-Tu.GTP.ser2-tRNA + 36 EF-Tu.GTP.ser3-tRNA + 36 EF-Tu.GTP.serT-tRNA + 24 EF-Tu.GTP.serV-tRNA + 120 EF-Tu.GTP.thr1-tRNA + 12 EF-Tu.GTP.thr2-tRNA + 24 EF-Tu.GTP.thr3-tRNA + 12 EF-Tu.GTP.trpT-tRNA + 96 EF-Tu.GTP.tyr1-tRNA + 120 EF-Tu.GTP.val1-tRNA + 36 EF-Tu.GTP.val2-tRNA + 24 EF-Tu.GTP.val3-tRNA + 13080 mg2 + rib_ini_b2439_12 -> rib_70_elo1_b2439_12_cplx. tl_elo_b2439_12_rib1, no gene assigned.
- 2604 H2O + rib_70_elo1_b2439_12_cplx -> 2604 EF-G.GDP + 2604 EF-Tu.GDP + 372 ala1_tRNA + 120 ala2_tRNA + 96 arg1_tRNA + 12 argX_tRNA + 84 asn1_tRNA + 156 asp1_tRNA + 24 cysT_tRNA + 12 fmet_tRNA + 60 gln1_tRNA + 12 gln2_tRNA + 108 glu1_tRNA + 144 gly1_tRNA + 24 glyU_tRNA + 5208 H+ + 48 hisR_tRNA + 144 ile1_tRNA + 120 leu1_tRNA + 24 leu2_tRNA + 48 leuU_tRNA + 12 leuW_tRNA + 24 leuZ_tRNA + 48 lys1_tRNA + 60 met1_tRNA + 13080 mg2 + 60 phe1_tRNA + 5208 Phosphate + 132 pro1_tRNA + 48 proM_tRNA + rib_70_elo2_b2439_12_cplx + 24 ser1_tRNA + 60 ser2_tRNA + 36 ser3_tRNA + 36 serT_tRNA + 24 serV_tRNA + 120 thr1_tRNA + 12 thr2_tRNA + 24 thr3_tRNA + 12 trpT_tRNA + 96 tyr1_tRNA + 120 val1_tRNA + 36 val2_tRNA + 24 val3_tRNA. tl_elo_b2439_12_rib2, no gene assigned.
- 218 EF-G.GTP + 32 EF-Tu.GTP.ala1-tRNA + 10 EF-Tu.GTP.ala2-tRNA + 8 EF-Tu.GTP.arg1-tRNA + EF-Tu.GTP.argX-tRNA + 7 EF-Tu.GTP.asn1-tRNA + 13 EF-Tu.GTP.asp1-tRNA + 2 EF-Tu.GTP.cysT-tRNA + 5 EF-Tu.GTP.gln1-tRNA + EF-Tu.GTP.gln2-tRNA + 9 EF-Tu.GTP.glu1-tRNA + 12 EF-Tu.GTP.gly1-tRNA + 2 EF-Tu.GTP.glyU-tRNA + 4 EF-Tu.GTP.hisR-tRNA + 12 EF-Tu.GTP.ile1-tRNA + 10 EF-Tu.GTP.leu1-tRNA + 2 EF-Tu.GTP.leu2-tRNA + 4 EF-Tu.GTP.leuU-tRNA + EF-Tu.GTP.leuW-tRNA + 2 EF-Tu.GTP.leuZ-tRNA + 4 EF-Tu.GTP.lys1-tRNA + 5 EF-Tu.GTP.met1-tRNA + 5 EF-Tu.GTP.phe1-tRNA + 11 EF-Tu.GTP.pro1-tRNA + 4 EF-Tu.GTP.proM-tRNA + 2 EF-Tu.GTP.ser1-tRNA + 5 EF-Tu.GTP.ser2-tRNA + 3 EF-Tu.GTP.ser3-tRNA + 3 EF-Tu.GTP.serT-tRNA + 2 EF-Tu.GTP.serV-tRNA + 10 EF-Tu.GTP.thr1-tRNA + EF-Tu.GTP.thr2-tRNA + 2 EF-Tu.GTP.thr3-tRNA + EF-Tu.GTP.trpT-tRNA + 8 EF-Tu.GTP.tyr1-tRNA + 10 EF-Tu.GTP.val1-tRNA + 3 EF-Tu.GTP.val2-tRNA + 2 EF-Tu.GTP.val3-tRNA + 1090 mg2 + rib_ini_b2439_1 -> rib_70_elo1_b2439_1_cplx. tl_elo_b2439_1_rib1, no gene assigned.
- 217 H2O + rib_70_elo1_b2439_1_cplx -> 217 EF-G.GDP + 217 EF-Tu.GDP + 31 ala1_tRNA + 10 ala2_tRNA + 8 arg1_tRNA + argX_tRNA + 7 asn1_tRNA + 13 asp1_tRNA + 2 cysT_tRNA + fmet_tRNA + 5 gln1_tRNA + gln2_tRNA + 9 glu1_tRNA + 12 gly1_tRNA + 2 glyU_tRNA + 434 H+ + 4 hisR_tRNA + 12 ile1_tRNA + 10 leu1_tRNA + 2 leu2_tRNA + 4 leuU_tRNA + leuW_tRNA + 2 leuZ_tRNA + 4 lys1_tRNA + 5 met1_tRNA + 1090 mg2 + 5 phe1_tRNA + 434 Phosphate + 11 pro1_tRNA + 4 proM_tRNA + rib_70_elo2_b2439_1_cplx + 2 ser1_tRNA + 5 ser2_tRNA + 3 ser3_tRNA + 3 serT_tRNA + 2 serV_tRNA + 10 thr1_tRNA + thr2_tRNA + 2 thr3_tRNA + trpT_tRNA + 8 tyr1_tRNA + 10 val1_tRNA + 3 val2_tRNA + 2 val3_tRNA. tl_elo_b2439_1_rib2, no gene assigned.
- 1308 EF-G.GTP + 192 EF-Tu.GTP.ala1-tRNA + 60 EF-Tu.GTP.ala2-tRNA + 48 EF-Tu.GTP.arg1-tRNA + 6 EF-Tu.GTP.argX-tRNA + 42 EF-Tu.GTP.asn1-tRNA + 78 EF-Tu.GTP.asp1-tRNA + 12 EF-Tu.GTP.cysT-tRNA + 30 EF-Tu.GTP.gln1-tRNA + 6 EF-Tu.GTP.gln2-tRNA + 54 EF-Tu.GTP.glu1-tRNA + 72 EF-Tu.GTP.gly1-tRNA + 12 EF-Tu.GTP.glyU-tRNA + 24 EF-Tu.GTP.hisR-tRNA + 72 EF-Tu.GTP.ile1-tRNA + 60 EF-Tu.GTP.leu1-tRNA + 12 EF-Tu.GTP.leu2-tRNA + 24 EF-Tu.GTP.leuU-tRNA + 6 EF-Tu.GTP.leuW-tRNA + 12 EF-Tu.GTP.leuZ-tRNA + 24 EF-Tu.GTP.lys1-tRNA + 30 EF-Tu.GTP.met1-tRNA + 30 EF-Tu.GTP.phe1-tRNA + 66 EF-Tu.GTP.pro1-tRNA + 24 EF-Tu.GTP.proM-tRNA + 12 EF-Tu.GTP.ser1-tRNA + 30 EF-Tu.GTP.ser2-tRNA + 18 EF-Tu.GTP.ser3-tRNA + 18 EF-Tu.GTP.serT-tRNA + 12 EF-Tu.GTP.serV-tRNA + 60 EF-Tu.GTP.thr1-tRNA + 6 EF-Tu.GTP.thr2-tRNA + 12 EF-Tu.GTP.thr3-tRNA + 6 EF-Tu.GTP.trpT-tRNA + 48 EF-Tu.GTP.tyr1-tRNA + 60 EF-Tu.GTP.val1-tRNA + 18 EF-Tu.GTP.val2-tRNA + 12 EF-Tu.GTP.val3-tRNA + 6540 mg2 + rib_ini_b2439_6 -> rib_70_elo1_b2439_6_cplx. tl_elo_b2439_6_rib1, no gene assigned.
- 1302 H2O + rib_70_elo1_b2439_6_cplx -> 1302 EF-G.GDP + 1302 EF-Tu.GDP + 186 ala1_tRNA + 60 ala2_tRNA + 48 arg1_tRNA + 6 argX_tRNA + 42 asn1_tRNA + 78 asp1_tRNA + 12 cysT_tRNA + 6 fmet_tRNA + 30 gln1_tRNA + 6 gln2_tRNA + 54 glu1_tRNA + 72 gly1_tRNA + 12 glyU_tRNA + 2604 H+ + 24 hisR_tRNA + 72 ile1_tRNA + 60 leu1_tRNA + 12 leu2_tRNA + 24 leuU_tRNA + 6 leuW_tRNA + 12 leuZ_tRNA + 24 lys1_tRNA + 30 met1_tRNA + 6540 mg2 + 30 phe1_tRNA + 2604 Phosphate + 66 pro1_tRNA + 24 proM_tRNA + rib_70_elo2_b2439_6_cplx + 12 ser1_tRNA + 30 ser2_tRNA + 18 ser3_tRNA + 18 serT_tRNA + 12 serV_tRNA + 60 thr1_tRNA + 6 thr2_tRNA + 12 thr3_tRNA + 6 trpT_tRNA + 48 tyr1_tRNA + 60 val1_tRNA + 18 val2_tRNA + 12 val3_tRNA. tl_elo_b2439_6_rib2, no gene assigned.
- 4998 EF-G.GTP + 408 EF-Tu.GTP.ala1-tRNA + 187 EF-Tu.GTP.ala2-tRNA + 357 EF-Tu.GTP.arg1-tRNA + 119 EF-Tu.GTP.asn1-tRNA + 221 EF-Tu.GTP.asp1-tRNA + 136 EF-Tu.GTP.cysT-tRNA + 170 EF-Tu.GTP.gln1-tRNA + 34 EF-Tu.GTP.gln2-tRNA + 391 EF-Tu.GTP.glu1-tRNA + 289 EF-Tu.GTP.gly1-tRNA + 17 EF-Tu.GTP.glyT-tRNA + 34 EF-Tu.GTP.glyU-tRNA + 51 EF-Tu.GTP.hisR-tRNA + 255 EF-Tu.GTP.ile1-tRNA + 306 EF-Tu.GTP.leu1-tRNA + 51 EF-Tu.GTP.leu2-tRNA + 51 EF-Tu.GTP.leuU-tRNA + 34 EF-Tu.GTP.leuZ-tRNA + 238 EF-Tu.GTP.lys1-tRNA + 119 EF-Tu.GTP.met1-tRNA + 51 EF-Tu.GTP.phe1-tRNA + 204 EF-Tu.GTP.pro1-tRNA + 17 EF-Tu.GTP.proL-tRNA + 51 EF-Tu.GTP.proM-tRNA + 51 EF-Tu.GTP.ser1-tRNA + 68 EF-Tu.GTP.ser2-tRNA + 51 EF-Tu.GTP.ser3-tRNA + 68 EF-Tu.GTP.serT-tRNA + 85 EF-Tu.GTP.serV-tRNA + 187 EF-Tu.GTP.thr1-tRNA + 34 EF-Tu.GTP.thr2-tRNA + 34 EF-Tu.GTP.thr3-tRNA + 34 EF-Tu.GTP.thrU-tRNA + 34 EF-Tu.GTP.trpT-tRNA + 85 EF-Tu.GTP.tyr1-tRNA + 272 EF-Tu.GTP.val1-tRNA + 51 EF-Tu.GTP.val2-tRNA + 153 EF-Tu.GTP.val3-tRNA + 24990 mg2 + rib_ini_b2440_17 -> rib_70_elo1_b2440_17_cplx. tl_elo_b2440_17_rib1, no gene assigned.
- 4981 H2O + rib_70_elo1_b2440_17_cplx -> 4981 EF-G.GDP + 4981 EF-Tu.GDP + 408 ala1_tRNA + 187 ala2_tRNA + 340 arg1_tRNA + 119 asn1_tRNA + 221 asp1_tRNA + 136 cysT_tRNA + 17 fmet_tRNA + 170 gln1_tRNA + 34 gln2_tRNA + 391 glu1_tRNA + 289 gly1_tRNA + 17 glyT_tRNA + 34 glyU_tRNA + 9962 H+ + 51 hisR_tRNA + 255 ile1_tRNA + 306 leu1_tRNA + 51 leu2_tRNA + 51 leuU_tRNA + 34 leuZ_tRNA + 238 lys1_tRNA + 119 met1_tRNA + 24990 mg2 + 51 phe1_tRNA + 9962 Phosphate + 204 pro1_tRNA + 17 proL_tRNA + 51 proM_tRNA + rib_70_elo2_b2440_17_cplx + 51 ser1_tRNA + 68 ser2_tRNA + 51 ser3_tRNA + 68 serT_tRNA + 85 serV_tRNA + 187 thr1_tRNA + 34 thr2_tRNA + 34 thr3_tRNA + 34 thrU_tRNA + 34 trpT_tRNA + 85 tyr1_tRNA + 272 val1_tRNA + 51 val2_tRNA + 153 val3_tRNA. tl_elo_b2440_17_rib2, no gene assigned.
- 294 EF-G.GTP + 24 EF-Tu.GTP.ala1-tRNA + 11 EF-Tu.GTP.ala2-tRNA + 21 EF-Tu.GTP.arg1-tRNA + 7 EF-Tu.GTP.asn1-tRNA + 13 EF-Tu.GTP.asp1-tRNA + 8 EF-Tu.GTP.cysT-tRNA + 10 EF-Tu.GTP.gln1-tRNA + 2 EF-Tu.GTP.gln2-tRNA + 23 EF-Tu.GTP.glu1-tRNA + 17 EF-Tu.GTP.gly1-tRNA + EF-Tu.GTP.glyT-tRNA + 2 EF-Tu.GTP.glyU-tRNA + 3 EF-Tu.GTP.hisR-tRNA + 15 EF-Tu.GTP.ile1-tRNA + 18 EF-Tu.GTP.leu1-tRNA + 3 EF-Tu.GTP.leu2-tRNA + 3 EF-Tu.GTP.leuU-tRNA + 2 EF-Tu.GTP.leuZ-tRNA + 14 EF-Tu.GTP.lys1-tRNA + 7 EF-Tu.GTP.met1-tRNA + 3 EF-Tu.GTP.phe1-tRNA + 12 EF-Tu.GTP.pro1-tRNA + EF-Tu.GTP.proL-tRNA + 3 EF-Tu.GTP.proM-tRNA + 3 EF-Tu.GTP.ser1-tRNA + 4 EF-Tu.GTP.ser2-tRNA + 3 EF-Tu.GTP.ser3-tRNA + 4 EF-Tu.GTP.serT-tRNA + 5 EF-Tu.GTP.serV-tRNA + 11 EF-Tu.GTP.thr1-tRNA + 2 EF-Tu.GTP.thr2-tRNA + 2 EF-Tu.GTP.thr3-tRNA + 2 EF-Tu.GTP.thrU-tRNA + 2 EF-Tu.GTP.trpT-tRNA + 5 EF-Tu.GTP.tyr1-tRNA + 16 EF-Tu.GTP.val1-tRNA + 3 EF-Tu.GTP.val2-tRNA + 9 EF-Tu.GTP.val3-tRNA + 1470 mg2 + rib_ini_b2440_1 -> rib_70_elo1_b2440_1_cplx. tl_elo_b2440_1_rib1, no gene assigned.
- 293 H2O + rib_70_elo1_b2440_1_cplx -> 293 EF-G.GDP + 293 EF-Tu.GDP + 24 ala1_tRNA + 11 ala2_tRNA + 20 arg1_tRNA + 7 asn1_tRNA + 13 asp1_tRNA + 8 cysT_tRNA + fmet_tRNA + 10 gln1_tRNA + 2 gln2_tRNA + 23 glu1_tRNA + 17 gly1_tRNA + glyT_tRNA + 2 glyU_tRNA + 586 H+ + 3 hisR_tRNA + 15 ile1_tRNA + 18 leu1_tRNA + 3 leu2_tRNA + 3 leuU_tRNA + 2 leuZ_tRNA + 14 lys1_tRNA + 7 met1_tRNA + 1470 mg2 + 3 phe1_tRNA + 586 Phosphate + 12 pro1_tRNA + proL_tRNA + 3 proM_tRNA + rib_70_elo2_b2440_1_cplx + 3 ser1_tRNA + 4 ser2_tRNA + 3 ser3_tRNA + 4 serT_tRNA + 5 serV_tRNA + 11 thr1_tRNA + 2 thr2_tRNA + 2 thr3_tRNA + 2 thrU_tRNA + 2 trpT_tRNA + 5 tyr1_tRNA + 16 val1_tRNA + 3 val2_tRNA + 9 val3_tRNA. tl_elo_b2440_1_rib2, no gene assigned.
- 2352 EF-G.GTP + 192 EF-Tu.GTP.ala1-tRNA + 88 EF-Tu.GTP.ala2-tRNA + 168 EF-Tu.GTP.arg1-tRNA + 56 EF-Tu.GTP.asn1-tRNA + 104 EF-Tu.GTP.asp1-tRNA + 64 EF-Tu.GTP.cysT-tRNA + 80 EF-Tu.GTP.gln1-tRNA + 16 EF-Tu.GTP.gln2-tRNA + 184 EF-Tu.GTP.glu1-tRNA + 136 EF-Tu.GTP.gly1-tRNA + 8 EF-Tu.GTP.glyT-tRNA + 16 EF-Tu.GTP.glyU-tRNA + 24 EF-Tu.GTP.hisR-tRNA + 120 EF-Tu.GTP.ile1-tRNA + 144 EF-Tu.GTP.leu1-tRNA + 24 EF-Tu.GTP.leu2-tRNA + 24 EF-Tu.GTP.leuU-tRNA + 16 EF-Tu.GTP.leuZ-tRNA + 112 EF-Tu.GTP.lys1-tRNA + 56 EF-Tu.GTP.met1-tRNA + 24 EF-Tu.GTP.phe1-tRNA + 96 EF-Tu.GTP.pro1-tRNA + 8 EF-Tu.GTP.proL-tRNA + 24 EF-Tu.GTP.proM-tRNA + 24 EF-Tu.GTP.ser1-tRNA + 32 EF-Tu.GTP.ser2-tRNA + 24 EF-Tu.GTP.ser3-tRNA + 32 EF-Tu.GTP.serT-tRNA + 40 EF-Tu.GTP.serV-tRNA + 88 EF-Tu.GTP.thr1-tRNA + 16 EF-Tu.GTP.thr2-tRNA + 16 EF-Tu.GTP.thr3-tRNA + 16 EF-Tu.GTP.thrU-tRNA + 16 EF-Tu.GTP.trpT-tRNA + 40 EF-Tu.GTP.tyr1-tRNA + 128 EF-Tu.GTP.val1-tRNA + 24 EF-Tu.GTP.val2-tRNA + 72 EF-Tu.GTP.val3-tRNA + 11760 mg2 + rib_ini_b2440_8 -> rib_70_elo1_b2440_8_cplx. tl_elo_b2440_8_rib1, no gene assigned.
- 2344 H2O + rib_70_elo1_b2440_8_cplx -> 2344 EF-G.GDP + 2344 EF-Tu.GDP + 192 ala1_tRNA + 88 ala2_tRNA + 160 arg1_tRNA + 56 asn1_tRNA + 104 asp1_tRNA + 64 cysT_tRNA + 8 fmet_tRNA + 80 gln1_tRNA + 16 gln2_tRNA + 184 glu1_tRNA + 136 gly1_tRNA + 8 glyT_tRNA + 16 glyU_tRNA + 4688 H+ + 24 hisR_tRNA + 120 ile1_tRNA + 144 leu1_tRNA + 24 leu2_tRNA + 24 leuU_tRNA + 16 leuZ_tRNA + 112 lys1_tRNA + 56 met1_tRNA + 11760 mg2 + 24 phe1_tRNA + 4688 Phosphate + 96 pro1_tRNA + 8 proL_tRNA + 24 proM_tRNA + rib_70_elo2_b2440_8_cplx + 24 ser1_tRNA + 32 ser2_tRNA + 24 ser3_tRNA + 32 serT_tRNA + 40 serV_tRNA + 88 thr1_tRNA + 16 thr2_tRNA + 16 thr3_tRNA + 16 thrU_tRNA + 16 trpT_tRNA + 40 tyr1_tRNA + 128 val1_tRNA + 24 val2_tRNA + 72 val3_tRNA. tl_elo_b2440_8_rib2, no gene assigned.
- 5876 EF-G.GTP + 455 EF-Tu.GTP.ala1-tRNA + 130 EF-Tu.GTP.ala2-tRNA + 260 EF-Tu.GTP.arg1-tRNA + 26 EF-Tu.GTP.argX-tRNA + 351 EF-Tu.GTP.asn1-tRNA + 403 EF-Tu.GTP.asp1-tRNA + 117 EF-Tu.GTP.cysT-tRNA + 182 EF-Tu.GTP.gln1-tRNA + 39 EF-Tu.GTP.gln2-tRNA + 351 EF-Tu.GTP.glu1-tRNA + 351 EF-Tu.GTP.gly1-tRNA + 13 EF-Tu.GTP.glyT-tRNA + 130 EF-Tu.GTP.glyU-tRNA + 65 EF-Tu.GTP.hisR-tRNA + 403 EF-Tu.GTP.ile1-tRNA + 273 EF-Tu.GTP.leu1-tRNA + 52 EF-Tu.GTP.leu2-tRNA + 104 EF-Tu.GTP.leuU-tRNA + 26 EF-Tu.GTP.leuW-tRNA + 39 EF-Tu.GTP.leuZ-tRNA + 234 EF-Tu.GTP.lys1-tRNA + 156 EF-Tu.GTP.met1-tRNA + 234 EF-Tu.GTP.phe1-tRNA + 143 EF-Tu.GTP.pro1-tRNA + 26 EF-Tu.GTP.proM-tRNA + 39 EF-Tu.GTP.ser1-tRNA + 26 EF-Tu.GTP.ser2-tRNA + 39 EF-Tu.GTP.ser3-tRNA + 39 EF-Tu.GTP.serT-tRNA + 156 EF-Tu.GTP.serV-tRNA + 260 EF-Tu.GTP.thr1-tRNA + 39 EF-Tu.GTP.thr2-tRNA + 39 EF-Tu.GTP.thr3-tRNA + 13 EF-Tu.GTP.thrU-tRNA + 26 EF-Tu.GTP.trpT-tRNA + 195 EF-Tu.GTP.tyr1-tRNA + 351 EF-Tu.GTP.val1-tRNA + 65 EF-Tu.GTP.val2-tRNA + 26 EF-Tu.GTP.val3-tRNA + 29380 mg2 + rib_ini_b2441_13 -> rib_70_elo1_b2441_13_cplx. tl_elo_b2441_13_rib1, no gene assigned.
- 5863 H2O + rib_70_elo1_b2441_13_cplx -> 5863 EF-G.GDP + 5863 EF-Tu.GDP + 455 ala1_tRNA + 130 ala2_tRNA + 260 arg1_tRNA + 26 argX_tRNA + 351 asn1_tRNA + 403 asp1_tRNA + 117 cysT_tRNA + 13 fmet_tRNA + 182 gln1_tRNA + 39 gln2_tRNA + 351 glu1_tRNA + 351 gly1_tRNA + 13 glyT_tRNA + 130 glyU_tRNA + 11726 H+ + 65 hisR_tRNA + 403 ile1_tRNA + 273 leu1_tRNA + 52 leu2_tRNA + 104 leuU_tRNA + 26 leuW_tRNA + 39 leuZ_tRNA + 234 lys1_tRNA + 156 met1_tRNA + 29380 mg2 + 221 phe1_tRNA + 11726 Phosphate + 143 pro1_tRNA + 26 proM_tRNA + rib_70_elo2_b2441_13_cplx + 39 ser1_tRNA + 26 ser2_tRNA + 39 ser3_tRNA + 39 serT_tRNA + 156 serV_tRNA + 260 thr1_tRNA + 39 thr2_tRNA + 39 thr3_tRNA + 13 thrU_tRNA + 26 trpT_tRNA + 195 tyr1_tRNA + 351 val1_tRNA + 65 val2_tRNA + 26 val3_tRNA. tl_elo_b2441_13_rib2, no gene assigned.
- 452 EF-G.GTP + 35 EF-Tu.GTP.ala1-tRNA + 10 EF-Tu.GTP.ala2-tRNA + 20 EF-Tu.GTP.arg1-tRNA + 2 EF-Tu.GTP.argX-tRNA + 27 EF-Tu.GTP.asn1-tRNA + 31 EF-Tu.GTP.asp1-tRNA + 9 EF-Tu.GTP.cysT-tRNA + 14 EF-Tu.GTP.gln1-tRNA + 3 EF-Tu.GTP.gln2-tRNA + 27 EF-Tu.GTP.glu1-tRNA + 27 EF-Tu.GTP.gly1-tRNA + EF-Tu.GTP.glyT-tRNA + 10 EF-Tu.GTP.glyU-tRNA + 5 EF-Tu.GTP.hisR-tRNA + 31 EF-Tu.GTP.ile1-tRNA + 21 EF-Tu.GTP.leu1-tRNA + 4 EF-Tu.GTP.leu2-tRNA + 8 EF-Tu.GTP.leuU-tRNA + 2 EF-Tu.GTP.leuW-tRNA + 3 EF-Tu.GTP.leuZ-tRNA + 18 EF-Tu.GTP.lys1-tRNA + 12 EF-Tu.GTP.met1-tRNA + 18 EF-Tu.GTP.phe1-tRNA + 11 EF-Tu.GTP.pro1-tRNA + 2 EF-Tu.GTP.proM-tRNA + 3 EF-Tu.GTP.ser1-tRNA + 2 EF-Tu.GTP.ser2-tRNA + 3 EF-Tu.GTP.ser3-tRNA + 3 EF-Tu.GTP.serT-tRNA + 12 EF-Tu.GTP.serV-tRNA + 20 EF-Tu.GTP.thr1-tRNA + 3 EF-Tu.GTP.thr2-tRNA + 3 EF-Tu.GTP.thr3-tRNA + EF-Tu.GTP.thrU-tRNA + 2 EF-Tu.GTP.trpT-tRNA + 15 EF-Tu.GTP.tyr1-tRNA + 27 EF-Tu.GTP.val1-tRNA + 5 EF-Tu.GTP.val2-tRNA + 2 EF-Tu.GTP.val3-tRNA + 2260 mg2 + rib_ini_b2441_1 -> rib_70_elo1_b2441_1_cplx. tl_elo_b2441_1_rib1, no gene assigned.
- 451 H2O + rib_70_elo1_b2441_1_cplx -> 451 EF-G.GDP + 451 EF-Tu.GDP + 35 ala1_tRNA + 10 ala2_tRNA + 20 arg1_tRNA + 2 argX_tRNA + 27 asn1_tRNA + 31 asp1_tRNA + 9 cysT_tRNA + fmet_tRNA + 14 gln1_tRNA + 3 gln2_tRNA + 27 glu1_tRNA + 27 gly1_tRNA + glyT_tRNA + 10 glyU_tRNA + 902 H+ + 5 hisR_tRNA + 31 ile1_tRNA + 21 leu1_tRNA + 4 leu2_tRNA + 8 leuU_tRNA + 2 leuW_tRNA + 3 leuZ_tRNA + 18 lys1_tRNA + 12 met1_tRNA + 2260 mg2 + 17 phe1_tRNA + 902 Phosphate + 11 pro1_tRNA + 2 proM_tRNA + rib_70_elo2_b2441_1_cplx + 3 ser1_tRNA + 2 ser2_tRNA + 3 ser3_tRNA + 3 serT_tRNA + 12 serV_tRNA + 20 thr1_tRNA + 3 thr2_tRNA + 3 thr3_tRNA + thrU_tRNA + 2 trpT_tRNA + 15 tyr1_tRNA + 27 val1_tRNA + 5 val2_tRNA + 2 val3_tRNA. tl_elo_b2441_1_rib2, no gene assigned.
- 11752 EF-G.GTP + 910 EF-Tu.GTP.ala1-tRNA + 260 EF-Tu.GTP.ala2-tRNA + 520 EF-Tu.GTP.arg1-tRNA + 52 EF-Tu.GTP.argX-tRNA + 702 EF-Tu.GTP.asn1-tRNA + 806 EF-Tu.GTP.asp1-tRNA + 234 EF-Tu.GTP.cysT-tRNA + 364 EF-Tu.GTP.gln1-tRNA + 78 EF-Tu.GTP.gln2-tRNA + 702 EF-Tu.GTP.glu1-tRNA + 702 EF-Tu.GTP.gly1-tRNA + 26 EF-Tu.GTP.glyT-tRNA + 260 EF-Tu.GTP.glyU-tRNA + 130 EF-Tu.GTP.hisR-tRNA + 806 EF-Tu.GTP.ile1-tRNA + 546 EF-Tu.GTP.leu1-tRNA + 104 EF-Tu.GTP.leu2-tRNA + 208 EF-Tu.GTP.leuU-tRNA + 52 EF-Tu.GTP.leuW-tRNA + 78 EF-Tu.GTP.leuZ-tRNA + 468 EF-Tu.GTP.lys1-tRNA + 312 EF-Tu.GTP.met1-tRNA + 468 EF-Tu.GTP.phe1-tRNA + 286 EF-Tu.GTP.pro1-tRNA + 52 EF-Tu.GTP.proM-tRNA + 78 EF-Tu.GTP.ser1-tRNA + 52 EF-Tu.GTP.ser2-tRNA + 78 EF-Tu.GTP.ser3-tRNA + 78 EF-Tu.GTP.serT-tRNA + 312 EF-Tu.GTP.serV-tRNA + 520 EF-Tu.GTP.thr1-tRNA + 78 EF-Tu.GTP.thr2-tRNA + 78 EF-Tu.GTP.thr3-tRNA + 26 EF-Tu.GTP.thrU-tRNA + 52 EF-Tu.GTP.trpT-tRNA + 390 EF-Tu.GTP.tyr1-tRNA + 702 EF-Tu.GTP.val1-tRNA + 130 EF-Tu.GTP.val2-tRNA + 52 EF-Tu.GTP.val3-tRNA + 58760 mg2 + rib_ini_b2441_26 -> rib_70_elo1_b2441_26_cplx. tl_elo_b2441_26_rib1, no gene assigned.
- 11726 H2O + rib_70_elo1_b2441_26_cplx -> 11726 EF-G.GDP + 11726 EF-Tu.GDP + 910 ala1_tRNA + 260 ala2_tRNA + 520 arg1_tRNA + 52 argX_tRNA + 702 asn1_tRNA + 806 asp1_tRNA + 234 cysT_tRNA + 26 fmet_tRNA + 364 gln1_tRNA + 78 gln2_tRNA + 702 glu1_tRNA + 702 gly1_tRNA + 26 glyT_tRNA + 260 glyU_tRNA + 23452 H+ + 130 hisR_tRNA + 806 ile1_tRNA + 546 leu1_tRNA + 104 leu2_tRNA + 208 leuU_tRNA + 52 leuW_tRNA + 78 leuZ_tRNA + 468 lys1_tRNA + 312 met1_tRNA + 58760 mg2 + 442 phe1_tRNA + 23452 Phosphate + 286 pro1_tRNA + 52 proM_tRNA + rib_70_elo2_b2441_26_cplx + 78 ser1_tRNA + 52 ser2_tRNA + 78 ser3_tRNA + 78 serT_tRNA + 312 serV_tRNA + 520 thr1_tRNA + 78 thr2_tRNA + 78 thr3_tRNA + 26 thrU_tRNA + 52 trpT_tRNA + 390 tyr1_tRNA + 702 val1_tRNA + 130 val2_tRNA + 52 val3_tRNA. tl_elo_b2441_26_rib2, no gene assigned.
- 96 EF-G.GTP + 12 EF-Tu.GTP.ala1-tRNA + 4 EF-Tu.GTP.ala2-tRNA + 4 EF-Tu.GTP.arg1-tRNA + EF-Tu.GTP.argX-tRNA + EF-Tu.GTP.asn1-tRNA + 5 EF-Tu.GTP.asp1-tRNA + 2 EF-Tu.GTP.cysT-tRNA + 2 EF-Tu.GTP.gln1-tRNA + 6 EF-Tu.GTP.glu1-tRNA + 11 EF-Tu.GTP.gly1-tRNA + EF-Tu.GTP.glyT-tRNA + 2 EF-Tu.GTP.hisR-tRNA + 6 EF-Tu.GTP.ile1-tRNA + 8 EF-Tu.GTP.leu1-tRNA + EF-Tu.GTP.leuZ-tRNA + 5 EF-Tu.GTP.lys1-tRNA + 3 EF-Tu.GTP.met1-tRNA + EF-Tu.GTP.phe1-tRNA + 3 EF-Tu.GTP.pro1-tRNA + 2 EF-Tu.GTP.ser2-tRNA + 2 EF-Tu.GTP.serV-tRNA + 2 EF-Tu.GTP.thr1-tRNA + EF-Tu.GTP.thr2-tRNA + 3 EF-Tu.GTP.val1-tRNA + 2 EF-Tu.GTP.val2-tRNA + 6 EF-Tu.GTP.val3-tRNA + 480 mg2 + rib_ini_b2457_1 -> rib_70_elo1_b2457_1_cplx. tl_elo_b2457_1_rib1, no gene assigned.
- 95 H2O + rib_70_elo1_b2457_1_cplx -> 95 EF-G.GDP + 95 EF-Tu.GDP + 12 ala1_tRNA + 4 ala2_tRNA + 4 arg1_tRNA + argX_tRNA + asn1_tRNA + 5 asp1_tRNA + 2 cysT_tRNA + fmet_tRNA + 2 gln1_tRNA + 6 glu1_tRNA + 11 gly1_tRNA + glyT_tRNA + 190 H+ + 2 hisR_tRNA + 6 ile1_tRNA + 7 leu1_tRNA + leuZ_tRNA + 5 lys1_tRNA + 3 met1_tRNA + 480 mg2 + phe1_tRNA + 190 Phosphate + 3 pro1_tRNA + rib_70_elo2_b2457_1_cplx + 2 ser2_tRNA + 2 serV_tRNA + 2 thr1_tRNA + thr2_tRNA + 3 val1_tRNA + 2 val2_tRNA + 6 val3_tRNA. tl_elo_b2457_1_rib2, no gene assigned.
- 192 EF-G.GTP + 24 EF-Tu.GTP.ala1-tRNA + 8 EF-Tu.GTP.ala2-tRNA + 8 EF-Tu.GTP.arg1-tRNA + 2 EF-Tu.GTP.argX-tRNA + 2 EF-Tu.GTP.asn1-tRNA + 10 EF-Tu.GTP.asp1-tRNA + 4 EF-Tu.GTP.cysT-tRNA + 4 EF-Tu.GTP.gln1-tRNA + 12 EF-Tu.GTP.glu1-tRNA + 22 EF-Tu.GTP.gly1-tRNA + 2 EF-Tu.GTP.glyT-tRNA + 4 EF-Tu.GTP.hisR-tRNA + 12 EF-Tu.GTP.ile1-tRNA + 16 EF-Tu.GTP.leu1-tRNA + 2 EF-Tu.GTP.leuZ-tRNA + 10 EF-Tu.GTP.lys1-tRNA + 6 EF-Tu.GTP.met1-tRNA + 2 EF-Tu.GTP.phe1-tRNA + 6 EF-Tu.GTP.pro1-tRNA + 4 EF-Tu.GTP.ser2-tRNA + 4 EF-Tu.GTP.serV-tRNA + 4 EF-Tu.GTP.thr1-tRNA + 2 EF-Tu.GTP.thr2-tRNA + 6 EF-Tu.GTP.val1-tRNA + 4 EF-Tu.GTP.val2-tRNA + 12 EF-Tu.GTP.val3-tRNA + 960 mg2 + rib_ini_b2457_2 -> rib_70_elo1_b2457_2_cplx. tl_elo_b2457_2_rib1, no gene assigned.
- 190 H2O + rib_70_elo1_b2457_2_cplx -> 190 EF-G.GDP + 190 EF-Tu.GDP + 24 ala1_tRNA + 8 ala2_tRNA + 8 arg1_tRNA + 2 argX_tRNA + 2 asn1_tRNA + 10 asp1_tRNA + 4 cysT_tRNA + 2 fmet_tRNA + 4 gln1_tRNA + 12 glu1_tRNA + 22 gly1_tRNA + 2 glyT_tRNA + 380 H+ + 4 hisR_tRNA + 12 ile1_tRNA + 14 leu1_tRNA + 2 leuZ_tRNA + 10 lys1_tRNA + 6 met1_tRNA + 960 mg2 + 2 phe1_tRNA + 380 Phosphate + 6 pro1_tRNA + rib_70_elo2_b2457_2_cplx + 4 ser2_tRNA + 4 serV_tRNA + 4 thr1_tRNA + 2 thr2_tRNA + 6 val1_tRNA + 4 val2_tRNA + 12 val3_tRNA. tl_elo_b2457_2_rib2, no gene assigned.
- 480 EF-G.GTP + 60 EF-Tu.GTP.ala1-tRNA + 20 EF-Tu.GTP.ala2-tRNA + 20 EF-Tu.GTP.arg1-tRNA + 5 EF-Tu.GTP.argX-tRNA + 5 EF-Tu.GTP.asn1-tRNA + 25 EF-Tu.GTP.asp1-tRNA + 10 EF-Tu.GTP.cysT-tRNA + 10 EF-Tu.GTP.gln1-tRNA + 30 EF-Tu.GTP.glu1-tRNA + 55 EF-Tu.GTP.gly1-tRNA + 5 EF-Tu.GTP.glyT-tRNA + 10 EF-Tu.GTP.hisR-tRNA + 30 EF-Tu.GTP.ile1-tRNA + 40 EF-Tu.GTP.leu1-tRNA + 5 EF-Tu.GTP.leuZ-tRNA + 25 EF-Tu.GTP.lys1-tRNA + 15 EF-Tu.GTP.met1-tRNA + 5 EF-Tu.GTP.phe1-tRNA + 15 EF-Tu.GTP.pro1-tRNA + 10 EF-Tu.GTP.ser2-tRNA + 10 EF-Tu.GTP.serV-tRNA + 10 EF-Tu.GTP.thr1-tRNA + 5 EF-Tu.GTP.thr2-tRNA + 15 EF-Tu.GTP.val1-tRNA + 10 EF-Tu.GTP.val2-tRNA + 30 EF-Tu.GTP.val3-tRNA + 2400 mg2 + rib_ini_b2457_5 -> rib_70_elo1_b2457_5_cplx. tl_elo_b2457_5_rib1, no gene assigned.
- 475 H2O + rib_70_elo1_b2457_5_cplx -> 475 EF-G.GDP + 475 EF-Tu.GDP + 60 ala1_tRNA + 20 ala2_tRNA + 20 arg1_tRNA + 5 argX_tRNA + 5 asn1_tRNA + 25 asp1_tRNA + 10 cysT_tRNA + 5 fmet_tRNA + 10 gln1_tRNA + 30 glu1_tRNA + 55 gly1_tRNA + 5 glyT_tRNA + 950 H+ + 10 hisR_tRNA + 30 ile1_tRNA + 35 leu1_tRNA + 5 leuZ_tRNA + 25 lys1_tRNA + 15 met1_tRNA + 2400 mg2 + 5 phe1_tRNA + 950 Phosphate + 15 pro1_tRNA + rib_70_elo2_b2457_5_cplx + 10 ser2_tRNA + 10 serV_tRNA + 10 thr1_tRNA + 5 thr2_tRNA + 15 val1_tRNA + 10 val2_tRNA + 30 val3_tRNA. tl_elo_b2457_5_rib2, no gene assigned.
- 6403 EF-G.GTP + 627 EF-Tu.GTP.ala1-tRNA + 361 EF-Tu.GTP.ala2-tRNA + 361 EF-Tu.GTP.arg1-tRNA + 19 EF-Tu.GTP.argU-tRNA + 19 EF-Tu.GTP.argX-tRNA + 171 EF-Tu.GTP.asn1-tRNA + 228 EF-Tu.GTP.asp1-tRNA + 114 EF-Tu.GTP.cysT-tRNA + 228 EF-Tu.GTP.gln1-tRNA + 152 EF-Tu.GTP.gln2-tRNA + 380 EF-Tu.GTP.glu1-tRNA + 304 EF-Tu.GTP.gly1-tRNA + 95 EF-Tu.GTP.glyT-tRNA + 38 EF-Tu.GTP.glyU-tRNA + 114 EF-Tu.GTP.hisR-tRNA + 285 EF-Tu.GTP.ile1-tRNA + 19 EF-Tu.GTP.ile2-tRNA + 323 EF-Tu.GTP.leu1-tRNA + 76 EF-Tu.GTP.leu2-tRNA + 190 EF-Tu.GTP.leuU-tRNA + 38 EF-Tu.GTP.leuW-tRNA + 95 EF-Tu.GTP.leuZ-tRNA + 171 EF-Tu.GTP.lys1-tRNA + 152 EF-Tu.GTP.met1-tRNA + 209 EF-Tu.GTP.phe1-tRNA + 247 EF-Tu.GTP.pro1-tRNA + 38 EF-Tu.GTP.pro2-tRNA + 57 EF-Tu.GTP.proL-tRNA + 95 EF-Tu.GTP.proM-tRNA + 57 EF-Tu.GTP.ser1-tRNA + 57 EF-Tu.GTP.ser2-tRNA + 38 EF-Tu.GTP.ser3-tRNA + 209 EF-Tu.GTP.serV-tRNA + 57 EF-Tu.GTP.thr1-tRNA + 95 EF-Tu.GTP.thr3-tRNA + 57 EF-Tu.GTP.thrU-tRNA + 38 EF-Tu.GTP.trpT-tRNA + 76 EF-Tu.GTP.tyr1-tRNA + 323 EF-Tu.GTP.val1-tRNA + 114 EF-Tu.GTP.val2-tRNA + 76 EF-Tu.GTP.val3-tRNA + 32015 mg2 + rib_ini_b2458_19 -> rib_70_elo1_b2458_19_cplx. tl_elo_b2458_19_rib1, no gene assigned.
- 6384 H2O + rib_70_elo1_b2458_19_cplx -> 6384 EF-G.GDP + 6384 EF-Tu.GDP + 627 ala1_tRNA + 361 ala2_tRNA + 361 arg1_tRNA + 19 argU_tRNA + 19 argX_tRNA + 171 asn1_tRNA + 228 asp1_tRNA + 114 cysT_tRNA + 19 fmet_tRNA + 228 gln1_tRNA + 152 gln2_tRNA + 361 glu1_tRNA + 304 gly1_tRNA + 95 glyT_tRNA + 38 glyU_tRNA + 12768 H+ + 114 hisR_tRNA + 285 ile1_tRNA + 19 ile2_tRNA + 323 leu1_tRNA + 76 leu2_tRNA + 190 leuU_tRNA + 38 leuW_tRNA + 95 leuZ_tRNA + 171 lys1_tRNA + 152 met1_tRNA + 32015 mg2 + 209 phe1_tRNA + 12768 Phosphate + 247 pro1_tRNA + 38 pro2_tRNA + 57 proL_tRNA + 95 proM_tRNA + rib_70_elo2_b2458_19_cplx + 57 ser1_tRNA + 57 ser2_tRNA + 38 ser3_tRNA + 209 serV_tRNA + 57 thr1_tRNA + 95 thr3_tRNA + 57 thrU_tRNA + 38 trpT_tRNA + 76 tyr1_tRNA + 323 val1_tRNA + 114 val2_tRNA + 76 val3_tRNA. tl_elo_b2458_19_rib2, no gene assigned.
- 337 EF-G.GTP + 33 EF-Tu.GTP.ala1-tRNA + 19 EF-Tu.GTP.ala2-tRNA + 19 EF-Tu.GTP.arg1-tRNA + EF-Tu.GTP.argU-tRNA + EF-Tu.GTP.argX-tRNA + 9 EF-Tu.GTP.asn1-tRNA + 12 EF-Tu.GTP.asp1-tRNA + 6 EF-Tu.GTP.cysT-tRNA + 12 EF-Tu.GTP.gln1-tRNA + 8 EF-Tu.GTP.gln2-tRNA + 20 EF-Tu.GTP.glu1-tRNA + 16 EF-Tu.GTP.gly1-tRNA + 5 EF-Tu.GTP.glyT-tRNA + 2 EF-Tu.GTP.glyU-tRNA + 6 EF-Tu.GTP.hisR-tRNA + 15 EF-Tu.GTP.ile1-tRNA + EF-Tu.GTP.ile2-tRNA + 17 EF-Tu.GTP.leu1-tRNA + 4 EF-Tu.GTP.leu2-tRNA + 10 EF-Tu.GTP.leuU-tRNA + 2 EF-Tu.GTP.leuW-tRNA + 5 EF-Tu.GTP.leuZ-tRNA + 9 EF-Tu.GTP.lys1-tRNA + 8 EF-Tu.GTP.met1-tRNA + 11 EF-Tu.GTP.phe1-tRNA + 13 EF-Tu.GTP.pro1-tRNA + 2 EF-Tu.GTP.pro2-tRNA + 3 EF-Tu.GTP.proL-tRNA + 5 EF-Tu.GTP.proM-tRNA + 3 EF-Tu.GTP.ser1-tRNA + 3 EF-Tu.GTP.ser2-tRNA + 2 EF-Tu.GTP.ser3-tRNA + 11 EF-Tu.GTP.serV-tRNA + 3 EF-Tu.GTP.thr1-tRNA + 5 EF-Tu.GTP.thr3-tRNA + 3 EF-Tu.GTP.thrU-tRNA + 2 EF-Tu.GTP.trpT-tRNA + 4 EF-Tu.GTP.tyr1-tRNA + 17 EF-Tu.GTP.val1-tRNA + 6 EF-Tu.GTP.val2-tRNA + 4 EF-Tu.GTP.val3-tRNA + 1685 mg2 + rib_ini_b2458_1 -> rib_70_elo1_b2458_1_cplx. tl_elo_b2458_1_rib1, no gene assigned.
- 336 H2O + rib_70_elo1_b2458_1_cplx -> 336 EF-G.GDP + 336 EF-Tu.GDP + 33 ala1_tRNA + 19 ala2_tRNA + 19 arg1_tRNA + argU_tRNA + argX_tRNA + 9 asn1_tRNA + 12 asp1_tRNA + 6 cysT_tRNA + fmet_tRNA + 12 gln1_tRNA + 8 gln2_tRNA + 19 glu1_tRNA + 16 gly1_tRNA + 5 glyT_tRNA + 2 glyU_tRNA + 672 H+ + 6 hisR_tRNA + 15 ile1_tRNA + ile2_tRNA + 17 leu1_tRNA + 4 leu2_tRNA + 10 leuU_tRNA + 2 leuW_tRNA + 5 leuZ_tRNA + 9 lys1_tRNA + 8 met1_tRNA + 1685 mg2 + 11 phe1_tRNA + 672 Phosphate + 13 pro1_tRNA + 2 pro2_tRNA + 3 proL_tRNA + 5 proM_tRNA + rib_70_elo2_b2458_1_cplx + 3 ser1_tRNA + 3 ser2_tRNA + 2 ser3_tRNA + 11 serV_tRNA + 3 thr1_tRNA + 5 thr3_tRNA + 3 thrU_tRNA + 2 trpT_tRNA + 4 tyr1_tRNA + 17 val1_tRNA + 6 val2_tRNA + 4 val3_tRNA. tl_elo_b2458_1_rib2, no gene assigned.
- 3033 EF-G.GTP + 297 EF-Tu.GTP.ala1-tRNA + 171 EF-Tu.GTP.ala2-tRNA + 171 EF-Tu.GTP.arg1-tRNA + 9 EF-Tu.GTP.argU-tRNA + 9 EF-Tu.GTP.argX-tRNA + 81 EF-Tu.GTP.asn1-tRNA + 108 EF-Tu.GTP.asp1-tRNA + 54 EF-Tu.GTP.cysT-tRNA + 108 EF-Tu.GTP.gln1-tRNA + 72 EF-Tu.GTP.gln2-tRNA + 180 EF-Tu.GTP.glu1-tRNA + 144 EF-Tu.GTP.gly1-tRNA + 45 EF-Tu.GTP.glyT-tRNA + 18 EF-Tu.GTP.glyU-tRNA + 54 EF-Tu.GTP.hisR-tRNA + 135 EF-Tu.GTP.ile1-tRNA + 9 EF-Tu.GTP.ile2-tRNA + 153 EF-Tu.GTP.leu1-tRNA + 36 EF-Tu.GTP.leu2-tRNA + 90 EF-Tu.GTP.leuU-tRNA + 18 EF-Tu.GTP.leuW-tRNA + 45 EF-Tu.GTP.leuZ-tRNA + 81 EF-Tu.GTP.lys1-tRNA + 72 EF-Tu.GTP.met1-tRNA + 99 EF-Tu.GTP.phe1-tRNA + 117 EF-Tu.GTP.pro1-tRNA + 18 EF-Tu.GTP.pro2-tRNA + 27 EF-Tu.GTP.proL-tRNA + 45 EF-Tu.GTP.proM-tRNA + 27 EF-Tu.GTP.ser1-tRNA + 27 EF-Tu.GTP.ser2-tRNA + 18 EF-Tu.GTP.ser3-tRNA + 99 EF-Tu.GTP.serV-tRNA + 27 EF-Tu.GTP.thr1-tRNA + 45 EF-Tu.GTP.thr3-tRNA + 27 EF-Tu.GTP.thrU-tRNA + 18 EF-Tu.GTP.trpT-tRNA + 36 EF-Tu.GTP.tyr1-tRNA + 153 EF-Tu.GTP.val1-tRNA + 54 EF-Tu.GTP.val2-tRNA + 36 EF-Tu.GTP.val3-tRNA + 15165 mg2 + rib_ini_b2458_9 -> rib_70_elo1_b2458_9_cplx. tl_elo_b2458_9_rib1, no gene assigned.
- 3024 H2O + rib_70_elo1_b2458_9_cplx -> 3024 EF-G.GDP + 3024 EF-Tu.GDP + 297 ala1_tRNA + 171 ala2_tRNA + 171 arg1_tRNA + 9 argU_tRNA + 9 argX_tRNA + 81 asn1_tRNA + 108 asp1_tRNA + 54 cysT_tRNA + 9 fmet_tRNA + 108 gln1_tRNA + 72 gln2_tRNA + 171 glu1_tRNA + 144 gly1_tRNA + 45 glyT_tRNA + 18 glyU_tRNA + 6048 H+ + 54 hisR_tRNA + 135 ile1_tRNA + 9 ile2_tRNA + 153 leu1_tRNA + 36 leu2_tRNA + 90 leuU_tRNA + 18 leuW_tRNA + 45 leuZ_tRNA + 81 lys1_tRNA + 72 met1_tRNA + 15165 mg2 + 99 phe1_tRNA + 6048 Phosphate + 117 pro1_tRNA + 18 pro2_tRNA + 27 proL_tRNA + 45 proM_tRNA + rib_70_elo2_b2458_9_cplx + 27 ser1_tRNA + 27 ser2_tRNA + 18 ser3_tRNA + 99 serV_tRNA + 27 thr1_tRNA + 45 thr3_tRNA + 27 thrU_tRNA + 18 trpT_tRNA + 36 tyr1_tRNA + 153 val1_tRNA + 54 val2_tRNA + 36 val3_tRNA. tl_elo_b2458_9_rib2, no gene assigned.
- 3990 EF-G.GTP + 285 EF-Tu.GTP.ala1-tRNA + 60 EF-Tu.GTP.ala2-tRNA + 255 EF-Tu.GTP.arg1-tRNA + 15 EF-Tu.GTP.argU-tRNA + 45 EF-Tu.GTP.argX-tRNA + 60 EF-Tu.GTP.asn1-tRNA + 255 EF-Tu.GTP.asp1-tRNA + 60 EF-Tu.GTP.cysT-tRNA + 210 EF-Tu.GTP.gln1-tRNA + 60 EF-Tu.GTP.gln2-tRNA + 285 EF-Tu.GTP.glu1-tRNA + 75 EF-Tu.GTP.gly1-tRNA + 75 EF-Tu.GTP.glyU-tRNA + 165 EF-Tu.GTP.hisR-tRNA + 195 EF-Tu.GTP.ile1-tRNA + 330 EF-Tu.GTP.leu1-tRNA + 45 EF-Tu.GTP.leu2-tRNA + 135 EF-Tu.GTP.leuU-tRNA + 45 EF-Tu.GTP.leuW-tRNA + 15 EF-Tu.GTP.leuZ-tRNA + 135 EF-Tu.GTP.lys1-tRNA + 60 EF-Tu.GTP.met1-tRNA + 90 EF-Tu.GTP.phe1-tRNA + 180 EF-Tu.GTP.pro1-tRNA + 15 EF-Tu.GTP.pro2-tRNA + 30 EF-Tu.GTP.proL-tRNA + 45 EF-Tu.GTP.ser2-tRNA + 45 EF-Tu.GTP.ser3-tRNA + 165 EF-Tu.GTP.serV-tRNA + 105 EF-Tu.GTP.thr1-tRNA + 15 EF-Tu.GTP.thr2-tRNA + 105 EF-Tu.GTP.thr3-tRNA + 60 EF-Tu.GTP.trpT-tRNA + 30 EF-Tu.GTP.tyr1-tRNA + 135 EF-Tu.GTP.val1-tRNA + 60 EF-Tu.GTP.val2-tRNA + 45 EF-Tu.GTP.val3-tRNA + 19950 mg2 + rib_ini_b2459_15 -> rib_70_elo1_b2459_15_cplx. tl_elo_b2459_15_rib1, no gene assigned.